# phospholipid biosynthesis (CL(19:0cycv8c/16:1(9Z)/16:1(9Z)/14:0)) (PW001377)

Organism: Escherichia coli K-12 MG1655
Source: ECMDB

## Reactions of these enzymes among the pathway's metabolites
1. Dihydroxyacetone phosphate + Hydrogen Ion + NADPH => NADP + Glycerol 3-phosphate; enzyme: Glycerol-3-phosphate dehydrogenase [NAD(P)+] (gpsA)
2. DG(19:1(9Z)/18:1(9Z)/0:0) + Hydrogen Ion + Cytidine triphosphate => Pyrophosphate + CDP-DG(19:1(9Z)/18:1(9Z)); enzyme: Phosphatidate cytidylyltransferase (cdsA)
3. CDP-DG(19:1(9Z)/18:1(9Z)) + Glycerol 3-phosphate => Hydrogen Ion + Cytidine monophosphate + PGP(18:1(9Z)/18:1(9Z)); enzyme: CDP-diacylglycerol--glycerol-3-phosphate 3-phosphatidyltransferase (pgsA)
4. Water + PGP(16:1(9Z)/16:1(9Z)) => Phosphate + PG(16:1(9Z)/16:1(9Z)); enzyme: Phosphatidylglycerophosphatase A (pgpA), Phosphatidylglycerophosphatase B (pgpB)

## Proteins
1-acyl-sn-glycerol-3-phosphate acyltransferase (plsC, b3018, P26647); Acyl carrier protein (acpP, b1094, P0A6A8); CDP-diacylglycerol--glycerol-3-phosphate 3-phosphatidyltransferase (pgsA, b1912, P0ABF8); CDP-diacylglycerol--serine O-phosphatidyltransferase (pssA, b2585, P23830); Cardiolipin synthase C (clsC, b1046, P75919); Glycerol-3-phosphate acyltransferase (plsB, b4041, P0A7A7); Glycerol-3-phosphate dehydrogenase [NAD(P)+] (gpsA, b3608, P0A6S7); Phosphatidate cytidylyltransferase (cdsA, b0175, P0ABG1); Phosphatidylglycerophosphatase A (pgpA, b0418, P18200); Phosphatidylglycerophosphatase B (pgpB, b1278, P0A924); Phosphatidylserine decarboxylase proenzyme (psd, b4160, P0A8K1)

## Metabolites
CDP-DG(19:1(9Z)/18:1(9Z)); CL(19:0cycv8c/16:1(9Z)/16:1(9Z)/14:0); Carbon dioxide; Coenzyme A; Cytidine monophosphate; Cytidine triphosphate; DG(19:1(9Z)/18:1(9Z)/0:0); Dihydroxyacetone phosphate; Ethanolamine; Glycerol 3-phosphate; Hydrogen ion; L-Serine; LPA(18:1(9Z)/0:0); NADP; NADPH; Octadecenoyl-CoA (N-C18:1CoA); PE(19:0cycv8c/14:0(3-OH)); PG(16:1(9Z)/16:1(9Z)); PGP(16:1(9Z)/16:1(9Z)); PGP(18:1(9Z)/18:1(9Z)); PS(19:0cycv8c/14:0(3-OH)); PS(19:iso/18:1(9Z)); Phosphate; Pyrophosphate; Stearoyl-CoA; Water